One subsystem of iSFV_1184 (pascalaldo/bigg_models_data), a genome-scale metabolic model of an organism or community that the file does not name: 54 reactions and 6 genes.

reaction | equation | compartment | EC | gene rule | PMID
O-acetyl-L-serine sulfhydrylase | O-Acetyl-L-serine + Thiosulfate -> S-Sulfo-L-cysteine + Acetate | cytosol | 2.5.1.47 | SFV_2474 | -
glutathione peroxidase | 2 Reduced glutathione + Hydrogen peroxide -> 2 H2O + Oxidized glutathione | cytosol | - | SFV_1513 | -
2-hydroxyhepta-2,4-diene-1,7-dioate isomerase | 2-Hydroxyhepta-2-4-dienedioate <-> 2-Oxohept-3-ene-1,7-dioate | cytosol | - | SFV_4384 | -
agmatine/putrescine antiporter (periplasm) | Agmatine [periplasm] + Putrescine [cytosol] <-> Agmatine [cytosol] + Putrescine [periplasm] | several | - | SFV_0516 | -
diguanylate cyclase | 2 GTP -> cdigmp + 2 Diphosphate | cytosol | - | SFV_1570 or SFV_1569 | -
fe[e] Exchange | Iron -> fe_e | extracellular space | - | - | -
Boundary reactions, extracellular space, leaves the system: Ferrioxamine-B-fe; 4-Hydroxyphenylacetate; 4-Aminobenzoate; cis-Aconitate; Ferrioxamine-B; tricarballylate; Trithionate; 4-Hydroxy-L-threonine; Ferrioxamine-E-fe; Ferrioxamine-E; L-Cystine; 2-3-dihydroxybenzoylserine trimer; Tetrathionate; Salmochelin-S4; Oxaloacetate; Salmochelin-S2-Fe-III; 2-3-dihydroxybenzoylserine trimer-Fe-III; 2-Deoxy-D-ribose; Salmochelin-S4-Fe-III; D-Glycerate-2-phosphate; Formamide; Membrane LPS mixture; Salmochelin-SX; 2-Aminoethylphosphonate; Isocitrate; Phosphoenolpyruvate; 1-deoxy-D-xylulose; O-antigen-x20-core-oligosaccharide-lipid-A; residual-atoms-of-reaction-DMBZIDSYN; Undecaprenyl diphosphate galactose-rhamnose-mannose-abequose-acetyl; Salmochelin-S2; N-Ribosylnicotinamide; Aminoimidazole-riboside; 3-Phospho-D-glycerate; Ferrioxamine-G-fe; Undecaprenyl diphosphate galactose-rhamnose-mannose-abequose; D-Tagatose; L-gulonate; Ferrioxamine-G; Diacetyl; cellobiose; (R,R)-2,3-Butanediol; Ribitol; Benzoate; 1,3-Propanediol; D-Arabitol; KO-KDO-LIPID A.
Boundary reactions, extracellular space, closed by default: Chitobiose.

Subsystem: Exchange